One subsystem of Alcanivorax-pacificus (paromita98/RECONSTRUCTION-OF-GENOME-SCALE-METABOLIC-MODEL), a genome-scale metabolic model of Isoalcanivorax pacificus: 12 reactions and 5 genes.

1. ATP:D-glucose 6-phosphotransferase, EC 2.7.1.1, 2.7.1.2
   ATP + D-Glucose → H+ + ADP + D-glucose-6-phosphate  (cytosol)

2. D-glucose-6-phosphate aldose-ketose-isomerase, EC 5.3.1.9
   D-glucose-6-phosphate ⇌ D-fructose-6-phosphate  (cytosol)
   Genes: NZ_CP004387_1_2322326_2320737

3. L-glutamine:D-fructose-6-phosphate isomerase (deaminating), EC 2.6.1.16, 5.3.1.19
   L-Glutamine + D-fructose-6-phosphate ⇌ L-Glutamate + D-Glucosamine phosphate  (cytosol)
   Genes: NZ_CP004387_1_4084474_4082651

4. L-glutamine:D-fructose-6-phosphate isomerase (deaminating), EC 2.6.1.16, 5.3.1.19
   L-Glutamine + 6-O-phosphonato-beta-D-fructofuranose ⇌ L-Glutamate + D-Glucosamine phosphate  (cytosol)
   Genes: NZ_CP004387_1_4084474_4082651

5. Acetyl-CoA:D-glucosamine-6-phosphate N-acetyltransferase, EC 2.3.1.4
   Acetyl-CoA + D-Glucosamine phosphate → H+ + CoA + N-Acetyl-D-glucosamine 6-phosphate  (cytosol)
   Genes: NZ_CP004387_1_2099189_2100298 or NZ_CP004387_1_378235_377171

6. N-Acetyl-D-glucosamine 1-phosphate 1,6-phosphomutase, EC 5.4.2.3, 2.7.5.2
   N-Acetyl-D-glucosamine 6-phosphate ⇌ N-Acetyl-D-glucosamine1-phosphate  (cytosol)

7. UTP:N-acetyl-alpha-D-glucosamine-1-phosphate uridylyltransferase, EC 2.7.7.23
   UTP + N-Acetyl-D-glucosamine1-phosphate ⇌ PPi + UDP-N-acetylglucosamine  (cytosol)
   Genes: NZ_CP004387_1_4085842_4084487

8. beta-D-Glucose 6-phosphate ketol-isomerase, EC 5.3.1.9
   beta-D-Glucose 6-phosphate ⇌ D-fructose-6-phosphate  (cytosol)
   Genes: NZ_CP004387_1_2322326_2320737

9. alpha-D-Glucose 6-phosphate ketol-isomerase, EC 5.3.1.9
   D-glucose-6-phosphate ⇌ beta-D-Glucose 6-phosphate  (cytosol)
   Genes: NZ_CP004387_1_2322326_2320737

10. ATP:beta-D-glucose 6-phosphotransferase, EC 2.7.1.1, 2.7.1.2
   ATP + beta-D-Glucose → H+ + ADP + beta-D-Glucose 6-phosphate  (cytosol)

11. ATP:alpha-D-glucose 6-phosphotransferase, EC 2.7.1.1, 2.7.1.2
   ATP + ALPHA-D-GLUCOSE → H+ + ADP + 6-O-phosphonato-alpha-D-glucopyranose  (cytosol)

12. alpha-D-Glucose 6-phosphate ketol-isomerase, EC 5.3.1.9
   6-O-phosphonato-alpha-D-glucopyranose ⇌ 6-O-phosphonato-beta-D-fructofuranose  (cytosol)
   Genes: NZ_CP004387_1_2322326_2320737

Subsystem: UDP-N-acetyl-D-glucosamine biosynthesis II